One subsystem of Serinicoccus-marinus (paromita98/RECONSTRUCTION-OF-GENOME-SCALE-METABOLIC-MODEL), a genome-scale metabolic model of Serinicoccus marinus: 3 reactions and 1 gene.

- H+ + (R)-4'-Phosphopantothenoyl-L-cysteine => CO2 + Phosphopantetheine in the cytosol. N-[(R)-4'-Phosphopantothenoyl]-L-cysteine carboxy-lyase (EC 4.1.1.36), encoded by NZ_CP043808_1_1844045_1842894.
- ATP + Phosphopantetheine <=> PPi + Dephospho-CoA in the cytosol. ATP:pantetheine-4'-phosphate adenylyltransferase (EC 2.7.7.3), no gene assigned.
- ATP + Dephospho-CoA => H+ + ADP + CoA in the cytosol. ATP:dephospho-CoA 3'-phosphotransferase (EC 2.7.1.24), no gene assigned.

Subsystem: coenzyme A biosynthesis II (eukaryotic)